One subsystem of Stanieria-Cyanosphaera (paromita98/RECONSTRUCTION-OF-GENOME-SCALE-METABOLIC-MODEL), a genome-scale metabolic model of Stanieria cyanosphaera: 7 reactions and 3 genes.

1. L-phenylalanine ammonia-lyase (trans-cinnamate-forming), EC 4.3.1.25, 4.3.1.24
   L-Phenylalanine -> NH3 + (E)-Cinnamate  (cytosol)
   Genes: NC_019748_1_243890_245572

2. trans-Cinnamate:CoA ligase (AMP-forming), EC 6.2.1.12
   ATP + CoA + (E)-Cinnamate -> PPi + H+ + AMP + Cinnamoyl-CoA  (cytosol)
   Genes: NC_019748_1_2945471_2947585

3. 4-Coumarate:CoA ligase (AMP-forming), EC 6.2.1.12
   ATP + CoA + 4-Coumarate -> PPi + H+ + AMP + 4-Coumaroyl-CoA  (cytosol)
   Genes: NC_019748_1_2945471_2947585

4. Caffeate:CoA ligase (AMP-forming), EC 6.2.1.12
   ATP + CoA + Caffeate -> PPi + H+ + AMP + Caffeoyl-CoA  (cytosol)
   Genes: NC_019748_1_2945471_2947585

5. Ferulate:CoA ligase (AMP-forming), EC 6.2.1.34
   ATP + CoA + Ferulate -> PPi + H+ + AMP + Feruloyl-CoA  (cytosol)
   Genes: NC_019748_1_245794_247245 or NC_019748_1_2945471_2947585

6. Sinapate:CoA ligase (AMP-forming), EC 6.2.1.12
   ATP + CoA + Sinapate -> PPi + H+ + AMP + Sinapoyl-CoA  (cytosol)
   Genes: NC_019748_1_2945471_2947585

7. 4-coumarate:CoA ligase (AMP-forming), EC 6.2.1.12
   ATP + CoA + 5-Hydroxyferulate -> PPi + AMP + 5-Hydroxyferuloyl-CoA  (cytosol)
   Genes: NC_019748_1_2945471_2947585

Subsystem: naringenin biosynthesis (engineered)